Alanine, aspartate and glutamate metabolism in Leptothrix cholodnii (strain ATCC 51168 / LMG 8142 / SP-6)
Subsystem of Path2Models BMID000000140381, a genome-scale metabolic model of Leptothrix cholodnii (strain ATCC 51168 / LMG 8142 / SP-6). It holds 31 reactions and 55 genes.
The model assigns no subsystems; reactions are grouped by the KEGG pathway of their KEGG reaction, so a group may be only a fragment of its pathway. Arrows are two-way because the pipeline did not curate directions.

- H2O + L-glutamine zwitterion + 5-phosphoribosyl diphosphate <=> diphosphate(3-) + 5-phosphonato-D-ribosylaminium(1-) + L-glutamate in the intracellular. 5-phosphoribosylamine:diphosphate phospho-alpha-D-ribosyltransferase (glutamate-amidating) (EC 2.4.2.14), encoded by Lcho_1688 or MetaCyc_GHYL_1708_MONOMER.
- H2O + 2 ATP + L-glutamine zwitterion + bicarbonate <=> 2 H(+) + carbamoyl phosphate(2-) + 2 ADP + L-glutamate + phosphate in the intracellular. hydrogen-carbonate:L-glutamine amido-ligase (ADP-forming, carbamate-phosphorylating) (EC 6.3.5.5), encoded by Lcho_2822 or Lcho_2823 or MetaCyc_GHYL_2150_MONOMER or MetaCyc_GHYL_2737_MONOMER or MetaCyc_GHYL_2868_MONOMER or MetaCyc_GHYL_2869_MONOMER.
- H(+) + N-carbamoyl-L-aspartate(2-) + phosphate <=> carbamoyl phosphate(2-) + L-aspartate(1-) in the intracellular. carbamoyl-phosphate:L-aspartate carbamoyltransferase (EC 2.1.3.2), encoded by Lcho_3959 or MetaCyc_GHYL_4012_MONOMER.
- H(+) + IMP(2-) + L-aspartate(1-) + GTP <=> 2 H(+) + GDP(2-) + N(6)-(1,2-dicarboxylatoethyl)-AMP(4-) + phosphate in the intracellular. IMP:L-aspartate ligase (GDP-forming) (EC 6.3.4.4), encoded by Lcho_2857 or MetaCyc_GHYL_2904_MONOMER.
- AMP + fumarate(2-) <=> N(6)-(1,2-dicarboxylatoethyl)-AMP(4-) in the intracellular. N6-(1,2-dicarboxyethyl)AMP AMP-lyase (fumarate-forming) (EC 4.3.2.2), encoded by Lcho_4111 or MetaCyc_GHYL_4166_MONOMER.
- H2O + ATP + L-glutamine zwitterion + L-aspartate(1-) <=> H(+) + diphosphate(3-) + AMP + L-asparagine zwitterion + L-glutamate in the intracellular. L-aspartate:L-glutamine amido-ligase (AMP-forming) (EC 6.3.5.4), encoded by Lcho_1389 or Lcho_2081 or Lcho_2689 or Lcho_3395 or Lcho_3396 or MetaCyc_GHYL_1407_MONOMER.
- NH4(+) + L-aspartate(1-) <=> L-asparagine zwitterion + H2O in the intracellular. L-Asparagine amidohydrolase (EC 3.5.1.1, 3.5.1.38, 3.5.5.4), encoded by Lcho_2081 or Lcho_2689 or Lcho_1389 or MetaCyc_GHYL_2115_MONOMER.
- H(+) + diphosphate(3-) + AMP + L-asparagine zwitterion <=> NH4(+) + ATP + L-aspartate(1-) in the intracellular. L-aspartate:ammonia ligase (AMP-forming) (EC 6.3.1.1, 6.3.5.4), encoded by Lcho_1389 or Lcho_2081 or Lcho_2689 or MetaCyc_GHYL_1407_MONOMER.
- H2O + dioxygen + L-aspartate(1-) <=> NH4(+) + hydrogen peroxide + oxaloacetate in the intracellular. L-Aspartic acid:oxygen oxidoreductase (deaminating) (EC 1.4.3.15, 1.4.3.16, 1.4.3.2), encoded by Lcho_2017.
- H2O + NAD(+) + L-glutamate <=> H(+) + NADH(2-) + NH4(+) + 2-oxoglutarate in the intracellular. L-glutamate:NAD+ oxidoreductase (deaminating) (EC 1.4.1.2, 1.4.1.3, 1.4.1.4), encoded by Lcho_2684 or Lcho_1626 or Lcho_3395 or Lcho_3396 or MetaCyc_GHYL_2728_MONOMER.
- pyruvate + L-glutamate <=> 2-oxoglutarate + L-alanine zwitterion in the intracellular. L-Alanine:2-oxoglutarate aminotransferase (EC 2.6.1.2), encoded by Lcho_2026.
- H(+) + 2-oxoglutarate + L-glutamine zwitterion + NADPH <=> NADP(+) + 2 L-glutamate in the intracellular. L-Glutamate:NADP+ oxidoreductase (transaminating) (EC 1.4.1.13), encoded by Lcho_3395 or Lcho_3396 or Lcho_1626 or Lcho_2684 or Lcho_1389 or MetaCyc_GHYL_168_MONOMER or MetaCyc_GHYL_3442_MONOMER.
- H(+) + NADH(2-) + 2-oxoglutarate + L-glutamine zwitterion <=> NAD(+) + 2 L-glutamate in the intracellular. L-glutamate:NAD+ oxidoreductase (transaminating) (EC 1.4.1.14), encoded by Lcho_3395 or Lcho_3396 or Lcho_1626 or Lcho_2684 or Lcho_1389 or MetaCyc_GHYL_168_MONOMER or MetaCyc_GHYL_3442_MONOMER or MetaCyc_GHYL_2186_MONOMER.
- H2O + NADP(+) + L-glutamate <=> H(+) + NH4(+) + 2-oxoglutarate + NADPH in the intracellular. L-Glutamate:NADP+ oxidoreductase (deaminating) (EC 1.4.1.13, 1.4.1.2, 1.4.1.3, 1.4.1.4), encoded by Lcho_1626 or Lcho_2684 or Lcho_3395 or Lcho_3396 or MetaCyc_GHYL_168_MONOMER or MetaCyc_GHYL_3442_MONOMER.
- 4-oxobutanoate + L-glutamate <=> 4-aminobutanoate + 2-oxoglutarate in the intracellular. 4-aminobutanoate:2-oxoglutarate aminotransferase (EC 2.6.1.19), encoded by Lcho_2002 or MetaCyc_GHYL_2036_MONOMER.
- 4-oxobutanoate + L-alanine zwitterion <=> 4-aminobutanoate + pyruvate in the intracellular. 4-aminobutyrate transaminase (pyruvate dependent) (EC 2.6.1.-, 2.6.1.96), encoded by Lcho_2002.
- pyruvate + glycine <=> L-alanine zwitterion + glyoxylate in the intracellular. L-Alanine:glyoxylate aminotransferase (EC 2.6.1.44), encoded by Lcho_2026.
- H2O + L-alanine zwitterion + NAD(+) <=> H(+) + NADH(2-) + NH4(+) + pyruvate in the intracellular. L-Alanine:NAD+ oxidoreductase (deaminating) (EC 1.4.1.1), encoded by Lcho_2026.
- 2 H(+) + NADH(2-) + succinate(2-) <=> 4-oxobutanoate + H2O + NAD(+) in the intracellular. Succinate-semialdehyde:NAD+ oxidoreductase (EC 1.2.1.16, 1.2.1.24), encoded by Lcho_0856 or Lcho_2003.
- 2 H2O + (S)-1-pyrroline-5-carboxylate + NAD(+) <=> H(+) + NADH(2-) + L-glutamate in the intracellular. (S)-1-pyrroline-5-carboxylate:NAD+ oxidoreductase (EC 1.5.1.-, 1.5.1.12), encoded by Lcho_1628.
- H(+) + L-glutamine zwitterion + ADP + phosphate <=> NH4(+) + ATP + L-glutamate in the intracellular. L-Glutamate:ammonia ligase (ADP-forming) (EC 6.3.1.2), encoded by Lcho_0166 or Lcho_1739 or Lcho_3581 or Lcho_2689 or MetaCyc_GHYL_166_MONOMER or MetaCyc_GHYL_3629_MONOMER.
- H2O + L-glutamine zwitterion <=> NH4(+) + L-glutamate in the intracellular. L-Glutamine amidohydrolase (EC 1.4.1.13, 1.4.7.1, 3.5.1.2, 3.5.1.38, 4.3.3.6, 6.3.5.4, 6.3.5.5), encoded by Lcho_2689 or Lcho_0166 or Lcho_1739 or Lcho_3581 or MetaCyc_GHYL_168_MONOMER or MetaCyc_GHYL_169_MONOMER or MetaCyc_GHYL_321_MONOMER or MetaCyc_GHYL_2150_MONOMER or MetaCyc_GHYL_2737_MONOMER or MetaCyc_GHYL_2868_MONOMER or MetaCyc_GHYL_2869_MONOMER or MetaCyc_GHYL_3442_MONOMER or MetaCyc_GHYL_1407_MONOMER or MetaCyc_GHYL_3443_MONOMER or MetaCyc_GHYL_2733_MONOMER.
- 2 H2O + (S)-1-pyrroline-5-carboxylate + NADP(+) <=> H(+) + NADPH + L-glutamate in the intracellular. (S)-1-pyrroline-5-carboxylate:NADP+ oxidoreductase (EC 1.5.1.12), encoded by Lcho_1628 or MetaCyc_GHYL_1647_MONOMER.
- L-glutamine zwitterion + beta-D-fructofuranose 6-phosphate(2-) <=> 2-ammonio-2-deoxy-D-glucopyranose 6-phosphate(1-) + L-glutamate in the intracellular. L-glutamine:D-fructose-6-phosphate isomerase (deaminating) (EC 2.6.1.16), encoded by Lcho_0095 or Lcho_1904 or MetaCyc_GHYL_95_MONOMER.
- oxaloacetate + L-glutamate <=> 2-oxoglutarate + L-aspartate(1-) in the intracellular. L-Aspartate:2-oxoglutarate aminotransferase (EC 2.6.1.1), encoded by MetaCyc_GHYL_1513_MONOMER or MetaCyc_GHYL_933_MONOMER or MetaCyc_GHYL_1068_MONOMER.
- H(+) + diphosphate(3-) + AMP + (N(omega)-L-arginino)succinate(1-) <=> L-citrulline zwitterion + ATP + L-aspartate(1-) in the intracellular. L-Citrulline:L-aspartate ligase (AMP-forming) (EC 6.3.4.5), encoded by Lcho_0912 or MetaCyc_GHYL_921_MONOMER.
- NH4(+) + fumarate(2-) <=> L-aspartate(1-) in the intracellular. L-Aspartate ammonia-lyase (EC 3.5.1.38, 4.3.1.1), encoded by Lcho_2689.
- pyruvate + L-aspartate(1-) <=> L-alanine zwitterion + oxaloacetate in the intracellular. L-alanine:oxaloacetate aminotransferase (EC 2.6.1.12), encoded by Lcho_2026.
- 3 H(+) + carbamoyl phosphate(2-) + 2 ADP + phosphate <=> CO(2) + NH4(+) + H2O + 2 ATP in the intracellular. Carbon-dioxide:ammonia ligase (ADP-forming,carbamate-phosphorylating) (EC 6.3.4.16), encoded by MetaCyc_GHYL_2868_MONOMER or MetaCyc_GHYL_2869_MONOMER.
- 2 H(+) + succinate(2-) + NADPH <=> 4-oxobutanoate + H2O + NADP(+) in the intracellular. Succinate-semialdehyde:NADP+ oxidoreductase (EC 1.2.1.16, 1.2.1.79), encoded by Lcho_0856 or Lcho_2003 or MetaCyc_GHYL_2037_MONOMER.
- L-argininium(1+) + fumarate(2-) <=> (N(omega)-L-arginino)succinate(1-) in the intracellular. 2-(Nomega-L-arginino)succinate arginine-lyase (fumarate-forming) (EC 4.3.2.1), encoded by Lcho_3091 or MetaCyc_GHYL_3136_MONOMER.

Genes: Lcho_1688, MetaCyc_GHYL_1708_MONOMER, Lcho_4111, MetaCyc_GHYL_4166_MONOMER, Lcho_2857, MetaCyc_GHYL_2904_MONOMER, Lcho_2822, Lcho_2823, MetaCyc_GHYL_2150_MONOMER, MetaCyc_GHYL_2737_MONOMER, MetaCyc_GHYL_2868_MONOMER, MetaCyc_GHYL_2869_MONOMER, Lcho_3959, MetaCyc_GHYL_4012_MONOMER, Lcho_1389, Lcho_2081, Lcho_2689, Lcho_3395, Lcho_3396, MetaCyc_GHYL_1407_MONOMER, MetaCyc_GHYL_2115_MONOMER, Lcho_2017, Lcho_0912, MetaCyc_GHYL_921_MONOMER, Lcho_3091, MetaCyc_GHYL_3136_MONOMER, Lcho_2026, Lcho_0856, Lcho_2003, MetaCyc_GHYL_2037_MONOMER, Lcho_1626, Lcho_2684, MetaCyc_GHYL_168_MONOMER, MetaCyc_GHYL_3442_MONOMER, MetaCyc_GHYL_2186_MONOMER, MetaCyc_GHYL_2728_MONOMER, Lcho_2002, MetaCyc_GHYL_2036_MONOMER, Lcho_0166, Lcho_1739, Lcho_3581, MetaCyc_GHYL_166_MONOMER, MetaCyc_GHYL_3629_MONOMER, MetaCyc_GHYL_169_MONOMER, MetaCyc_GHYL_321_MONOMER, MetaCyc_GHYL_3443_MONOMER, MetaCyc_GHYL_2733_MONOMER, Lcho_1628, MetaCyc_GHYL_1647_MONOMER, Lcho_0095, Lcho_1904, MetaCyc_GHYL_95_MONOMER, MetaCyc_GHYL_1513_MONOMER, MetaCyc_GHYL_933_MONOMER, MetaCyc_GHYL_1068_MONOMER